Pseudomonas_E_sp_S8_bc07_testmultiplegenomes (TheMEMOLab/SalmonMicrobialGenomeAtlas_SMGA): Lipopolysaccharide biosynthesis
Organism: an organism or community that the file does not name
30 reactions and 20 genes.

1. 3-deoxy-D-manno-octulosonic-acid 8-phosphate synthease, reversible
   D-Arabinose 5-phosphate + H2O + Phosphoenolpyruvate <=> 3-Deoxy-D-manno-octulosonate 8-phosphate + phosphate  (cytosol)
   Genes: Pseudomonas_E_sp._S8_bc07__testmultiplegenomes.RAST.CDS.3191

2. 3-deoxy-manno-octulosonate-8-phosphatase, EC 3.1.3.45
   H2O + 3-Deoxy-D-manno-octulosonate 8-phosphate => 3-Deoxy-D-manno-2-octulosonate + phosphate  (cytosol)
   Genes: Pseudomonas_E_sp._S8_bc07__testmultiplegenomes.RAST.CDS.3495

3. 3-deoxy-manno-octulosonate cytidylyltransferase, EC 2.7.7.38
   CTP + 3-Deoxy-D-manno-2-octulosonate => CMP-3-deoxy-D-manno-octulosonate + Diphosphate  (cytosol)
   Genes: Pseudomonas_E_sp._S8_bc07__testmultiplegenomes.RAST.CDS.6447

4. 3-deoxy-D-manno-octulosonic acid transferase
   CMP-3-deoxy-D-manno-octulosonate + KDO-lipid IV(A) <=> CMP + H+ + KDO(2)-lipid IV(A)  (cytosol)
   Genes: Pseudomonas_E_sp._S8_bc07__testmultiplegenomes.RAST.CDS.3904

5. Endotoxin Synthesis (lauroyl transferase), EC 2.3.1.241
   Dodecanoyl-ACP (n-C12:0ACP) + KDO(2)-lipid IV(A) => acyl carrier protein + KDO(2)-lipid IV(A) with laurate  (cytosol)
   Genes: Pseudomonas_E_sp._S8_bc07__testmultiplegenomes.RAST.CDS.4429 or Pseudomonas_E_sp._S8_bc07__testmultiplegenomes.RAST.CDS.2500

6. Endotoxin Synthesis (myristoyl transferase), EC 2.3.1.243
   KDO(2)-lipid IV(A) with laurate + Myristoyl-ACP (n-C14:0ACP) => acyl carrier protein + KDO(2)-lipid (A)  (cytosol)

7. heptosyltransferase I (LPS core synthesis), EC 2.4
   ADP-L-glycero-D-manno-heptose + KDO(2)-lipid (A) => ADP + H+ + heptosyl-kdo2-lipidA  (cytosol)
   Genes: Pseudomonas_E_sp._S8_bc07__testmultiplegenomes.RAST.CDS.3931

8. heptosyltransferase II (LPS core synthesis), EC 2
   ADP-L-glycero-D-manno-heptose + heptosyl-kdo2-lipidA => ADP + H+ + heptosyl-heptosyl-kdo2-lipidA  (cytosol)
   Genes: Pseudomonas_E_sp._S8_bc07__testmultiplegenomes.RAST.CDS.3932

9. LPS heptose kinase I (LPS core synthesis)
   ATP + heptosyl-heptosyl-kdo2-lipidA => ADP + H+ + phospho-heptosyl-heptosyl-kdo2-lipidA  (cytosol)
   Genes: Pseudomonas_E_sp._S8_bc07__testmultiplegenomes.RAST.CDS.3929

10. heptosyltransferase III (LPS core synthesis)
   ADP-L-glycero-D-manno-heptose + phospho-heptosyl-heptosyl-kdo2-lipidA => ADP + H+ + heptosyl-phospho-heptosyl-heptosyl-kdo2-lipidA  (cytosol)

11. LPS heptose kinase II (LPS core synthesis)
   ATP + heptosyl-phospho-heptosyl-heptosyl-kdo2-lipidA => ADP + H+ + phospho-heptosyl-phospho-heptosyl-heptosyl-kdo2-lipidA  (cytosol)

12. 3-deoxy-D-manno-octulosonic acid transferase III (LPS core biosynthesis)
   CMP-3-deoxy-D-manno-octulosonate + phospho-heptosyl-phospho-heptosyl-heptosyl-kdo2-lipidA => CMP + H+ + kdo-phospho-heptosyl-phospho-heptosyl-heptosyl-kdo2-lipidA  (cytosol)

13. rhamnosyltransferase I (LPS core biosynthesis)
   dTDP-L-rhamnose + kdo-phospho-heptosyl-phospho-heptosyl-heptosyl-kdo2-lipidA => dTDP + H+ + inner core oligosaccharide lipid A (E coli)  (cytosol)

14. glucosyltransferase I (LPS core synthesis)
   inner core oligosaccharide lipid A (E coli) + UDPglucose => glucosyl-inner core oligosaccharide lipid A + H+ + UDP  (cytosol)

15. galactosyltransferase I (LPS core synthesis)
   glucosyl-inner core oligosaccharide lipid A + UDPglucose => galactosyl-glucosyl-inner core oligosaccharide lipid A + H+ + UDP  (cytosol)

16. glucosyltransferase II (LPS core synthesis)
   galactosyl-glucosyl-inner core oligosaccharide lipid A + UDPglucose => glucosyl-galactosyl-glucosyl-inner core oligosaccharide lipid A + H+ + UDP  (cytosol)

17. glucosyltransferase III (LPS core synthesis)
   glucosyl-galactosyl-glucosyl-inner core oligosaccharide lipid A + UDPglucose => glucosyl-glucosyl-galactosyl-glucosyl-inner core oligosaccharide lipid A + H+ + UDP  (cytosol)

18. heptosyltransferase IV (LPS core synthesis), EC 2.4.1.56
   ADP-L-glycero-D-manno-heptose + glucosyl-glucosyl-galactosyl-glucosyl-inner core oligosaccharide lipid A => ADP + core oligosaccharide lipid A + H+  (cytosol)

19. 3-deoxy-D-manno-octulosonic acid transferase, EC 2.4.99.12
   CMP-3-deoxy-D-manno-octulosonate + 2,3,23-Tetrakis(beta-hydroxymyristoyl)-D-glucosaminyl-1,6-beta-D-glucosamine 1,4-bisphosphate => CMP + H+ + KDO-lipid IV(A)  (cytosol)
   Genes: Pseudomonas_E_sp._S8_bc07__testmultiplegenomes.RAST.CDS.3904

20. sedoheptulose 7-phosphate isomerase (reversible)
   Sedoheptulose 7-phosphate <=> D-Glycero-D-manno-heptose 7-phosphate  (cytosol)

21. D-glycero-D-manno-heptose 7-phosphate kinase
   ATP + D-Glycero-D-manno-heptose 7-phosphate => ADP + D-Glycero-D-manno-heptose 1,7-bisphosphate + H+  (cytosol)
   Genes: Pseudomonas_E_sp._S8_bc07__testmultiplegenomes.RAST.CDS.3911 or Pseudomonas_E_sp._S8_bc07__testmultiplegenomes.RAST.CDS.3911

22. D-glycero-D-manno-heptose 1,7-bisphosphate phosphatase
   D-Glycero-D-manno-heptose 1,7-bisphosphate + H2O => D-Glycero-D-manno-heptose 1-phosphate + phosphate  (cytosol)
   Genes: Pseudomonas_E_sp._S8_bc07__testmultiplegenomes.RAST.CDS.4433

23. D-glycero-D-manno-hepose 1-phosphate adenyltransferase, EC 2.7.7.70
   ATP + D-Glycero-D-manno-heptose 1-phosphate + H+ => ADP-D-glycero-D-manno-heptose + Diphosphate  (cytosol)
   Genes: Pseudomonas_E_sp._S8_bc07__testmultiplegenomes.RAST.CDS.3911 or Pseudomonas_E_sp._S8_bc07__testmultiplegenomes.RAST.CDS.3911

24. ADP-D-glycero-D-manno-heptose epimerase, EC 5.1.3.20
   ADP-D-glycero-D-manno-heptose => ADP-L-glycero-D-manno-heptose  (cytosol)

25. dTDP-4-dehydrorhamnose reductase, reversible
   dTDP-4-dehydro-6-deoxy-L-mannose(2-) + H+ + NADPH <=> dTDP-L-rhamnose + NADP+  (cytosol)
   Genes: Pseudomonas_E_sp._S8_bc07__testmultiplegenomes.RAST.CDS.5294 or Pseudomonas_E_sp._S8_bc07__testmultiplegenomes.RAST.CDS.6590 or Pseudomonas_E_sp._S8_bc07__testmultiplegenomes.RAST.CDS.5296 or Pseudomonas_E_sp._S8_bc07__testmultiplegenomes.RAST.CDS.5295

26. UDP-3-O-acetylglucosamine deacetylase, EC 3.5.1.108
   H2O + UDP-3-O-(3-hydroxytetradecanoyl)-N-acetylglucosamine => Acetate + UDP-3-O-(3-hydroxytetradecanoyl)-D-glucosamine  (cytosol)
   Genes: Pseudomonas_E_sp._S8_bc07__testmultiplegenomes.RAST.CDS.5709

27. UDP-3-O-(3-hydroxymyristoyl)glucosamine acyltransferase, EC 2.3.1.191
   (R)-3-Hydroxytetradecanoyl-[acyl-carrier protein] + UDP-3-O-(3-hydroxytetradecanoyl)-D-glucosamine => acyl carrier protein + H+ + UDP-2,3-bis(3-hydroxytetradecanoyl)glucosamine  (cytosol)
   Genes: Pseudomonas_E_sp._S8_bc07__testmultiplegenomes.RAST.CDS.3202

28. Lipid A disaccaride synthase, EC 2.4.1.182
   2,3-Bis(3-hydroxytetradecanoyl)-beta-D-glucosaminyl 1-phosphate + UDP-2,3-bis(3-hydroxytetradecanoyl)glucosamine => H+ + Lipid A Disaccharide + UDP  (cytosol)
   Genes: Pseudomonas_E_sp._S8_bc07__testmultiplegenomes.RAST.CDS.3199

29. Tetraacyldisaccharide 4kinase, EC 2.7.1.130
   ATP + Lipid A Disaccharide => ADP + H+ + 2,3,23-Tetrakis(beta-hydroxymyristoyl)-D-glucosaminyl-1,6-beta-D-glucosamine 1,4-bisphosphate  (cytosol)
   Genes: Pseudomonas_E_sp._S8_bc07__testmultiplegenomes.RAST.CDS.6445

30. UDP-sugar hydrolase, EC 3.6.1.54
   H2O + UDP-2,3-bis(3-hydroxytetradecanoyl)glucosamine => 2 H+ + 2,3-Bis(3-hydroxytetradecanoyl)-beta-D-glucosaminyl 1-phosphate + UMP  (cytosol)
   Genes: Pseudomonas_E_sp._S8_bc07__testmultiplegenomes.RAST.CDS.247